Peptide metabolism in Escherichia coli O104 H4 str 2009EL 2050
Subsystem of AGORA2 Escherichia coli O104 H4 str 2009EL 2050, a genome-scale metabolic model of Escherichia coli O104 H4 str 2009EL 2050, version 2.01. It holds 18 reactions and 10 genes.

- L-alanyl-L-aspartate + Water <-> L-alanine + L-aspartate in the cytosol. Hydrolysis of L-alanyl-L-aspartate (EC 3.4.11.23), encoded by (WP_001018194.1 or O3M_RS21490) or O3M_RS23190 or O3M_RS07755 or O3M_RS17335 or O3M_RS21005 or O3M_RS17875 or (WP_000133582.1 or O3M_RS07075) or (O3M_RS22720 or O3M_RS17875).
- L-alanyl-L-glutamine + Water <-> L-alanine + L-glutamine in the cytosol. Hydrolysis of L-alanyl-L-glutamine (EC 3.4.11.23), encoded by (WP_001018194.1 or O3M_RS21490) or O3M_RS23190 or O3M_RS07755 or O3M_RS17335 or O3M_RS21005 or O3M_RS17875 or (O3M_RS07075 or WP_000133582.1) or (O3M_RS22720 or O3M_RS17875).
- L-alanyl-L-glutamate + Water <-> L-alanine + L-glutamate in the cytosol. Hydrolysis of L-alanyl-L-glutamate (EC 3.4.11.23), encoded by (WP_001018194.1 or O3M_RS21490) or O3M_RS23190 or O3M_RS07755 or O3M_RS17335 or O3M_RS21005 or O3M_RS17875 or (WP_000133582.1 or O3M_RS07075) or (O3M_RS17875 or O3M_RS22720).
- L-alanylglycine + Water <-> L-alanine + Glycine in the cytosol. Hydrolysis of L-alanylglycine (EC 3.4.11.23), encoded by (O3M_RS21490 or WP_001018194.1) or O3M_RS23190 or O3M_RS07755 or O3M_RS17335 or O3M_RS21005 or O3M_RS17875 or (WP_000133582.1 or O3M_RS07075) or (O3M_RS17875 or O3M_RS22720).
- L-alanyl-L-histidine + Water <-> L-alanine + L-histidine in the cytosol. Hydrolysis of L-alanyl-L-histidine (EC 3.4.11.23), encoded by (O3M_RS21490 or WP_001018194.1) or O3M_RS23190 or O3M_RS07755 or O3M_RS17335 or O3M_RS21005 or O3M_RS17875 or (O3M_RS07075 or WP_000133582.1) or (O3M_RS17875 or O3M_RS22720).
- L-alanyl-L-leucine + Water <-> L-alanine + L-leucine in the cytosol. Hydrolysis of L-alanyl-L-leucine (EC 3.4.11.23), encoded by (O3M_RS21490 or WP_001018194.1) or O3M_RS23190 or O3M_RS07755 or O3M_RS17335 or O3M_RS21005 or O3M_RS17875 or (WP_000133582.1 or O3M_RS07075) or (O3M_RS17875 or O3M_RS22720).
- L-alanyl-L-threonine + Water <-> L-alanine + L-threonine in the cytosol. Hydrolysis of L-alanyl-L-threonine (EC 3.4.11.23), encoded by (O3M_RS21490 or WP_001018194.1) or O3M_RS23190 or O3M_RS07755 or O3M_RS17335 or O3M_RS21005 or O3M_RS17875 or (O3M_RS07075 or WP_000133582.1) or (O3M_RS17875 or O3M_RS22720).
- Water + L-methionyl-L-alanine <-> L-alanine + L-methionine in the cytosol. Hydrolysis of L-methionyl-L-alanine (EC 3.4.11.23), encoded by (O3M_RS21490 or WP_001018194.1) or O3M_RS23190 or O3M_RS07755 or O3M_RS17335 or O3M_RS21005 or O3M_RS17875 or (O3M_RS07075 or WP_000133582.1) or (O3M_RS22720 or O3M_RS17875).
- Glycyl-L-methionine + Water <-> Glycine + L-methionine in the cytosol. Hydrolysis of Glycyl-L-methionine (EC 3.4.11.23), encoded by (O3M_RS21490 or WP_001018194.1) or O3M_RS23190 or O3M_RS07755 or O3M_RS17335 or O3M_RS21005 or O3M_RS17875 or (O3M_RS07075 or WP_000133582.1) or (O3M_RS17875 or O3M_RS22720).
- Glycyl-L-asparagine + Water <-> L-asparagine + Glycine in the cytosol. Hydrolysis of Glycyl-L-asparagine (EC 3.4.11.23), encoded by (O3M_RS21490 or WP_001018194.1) or O3M_RS23190 or O3M_RS07755 or O3M_RS17335 or O3M_RS21005 or O3M_RS17875 or (O3M_RS07075 or WP_000133582.1) or (O3M_RS17875 or O3M_RS22720).
- Glycyl-L-aspartate + Water <-> L-aspartate + Glycine in the cytosol. Hydrolysis of Glycyl-L-aspartate (EC 3.4.11.23), encoded by (O3M_RS21490 or WP_001018194.1) or O3M_RS23190 or O3M_RS07755 or O3M_RS17335 or O3M_RS21005 or O3M_RS17875 or (WP_000133582.1 or O3M_RS07075) or (O3M_RS22720 or O3M_RS17875).
- Glycyl-L-glutamine + Water <-> L-glutamine + Glycine in the cytosol. Hydrolysis of Glycyl-L-glutamine (EC 3.4.11.23), encoded by (O3M_RS21490 or WP_001018194.1) or O3M_RS23190 or O3M_RS07755 or O3M_RS17335 or O3M_RS21005 or O3M_RS17875 or (WP_000133582.1 or O3M_RS07075) or (O3M_RS17875 or O3M_RS22720).
- Glycyl-L-glutamate + Water <-> L-glutamate + Glycine in the cytosol. Hydrolysis of Glycyl-L-glutamate (EC 3.4.11.23), encoded by (WP_001018194.1 or O3M_RS21490) or O3M_RS23190 or O3M_RS07755 or O3M_RS17335 or O3M_RS21005 or O3M_RS17875 or (WP_000133582.1 or O3M_RS07075) or (O3M_RS17875 or O3M_RS22720).
- Glycylleucine + Water <-> Glycine + L-leucine in the cytosol. Hydrolysis of Glycylleucine (EC 3.4.11.2), encoded by (WP_001018194.1 or O3M_RS21490) or O3M_RS23190 or O3M_RS07755 or O3M_RS17335 or O3M_RS21005 or O3M_RS17875 or (O3M_RS07075 or WP_000133582.1) or (O3M_RS22720 or O3M_RS17875).
- Glycylphenylalanine + Water <-> Glycine + L-phenylalanine in the cytosol. Hydrolysis of Glycylphenylalanine (EC 3.4.11.2), encoded by (WP_001018194.1 or O3M_RS21490) or O3M_RS23190 or O3M_RS07755 or O3M_RS17335 or O3M_RS21005 or O3M_RS17875 or (O3M_RS07075 or WP_000133582.1) or (O3M_RS22720 or O3M_RS17875).
- Glycylproline + Water <-> Glycine + L-proline in the cytosol. Hydrolysis of Prolylglycine (EC 3.4.13.18), encoded by (WP_001018194.1 or O3M_RS21490) or O3M_RS23190 or O3M_RS07755 or O3M_RS17335 or O3M_RS21005 or O3M_RS17875 or (O3M_RS07075 or WP_000133582.1) or (O3M_RS22720 or O3M_RS17875).
- Glycyl-L-tyrosine + Water <-> Glycine + L-tyrosine in the cytosol. Hydrolysis of Glycyl-L-tyrosine (EC 3.4.11.23), encoded by (O3M_RS21490 or WP_001018194.1) or O3M_RS23190 or O3M_RS07755 or O3M_RS17335 or O3M_RS21005 or O3M_RS17875 or (WP_000133582.1 or O3M_RS07075) or (O3M_RS17875 or O3M_RS22720).
- Gly-Cys + Water -> L-cysteine + Glycine in the cytosol. Gly-Cys aminopeptidase, encoded by (O3M_RS21490 or WP_001018194.1) or O3M_RS23190 or O3M_RS07755 or O3M_RS17335 or O3M_RS21005 or O3M_RS17875 or (O3M_RS07075 or WP_000133582.1) or (O3M_RS22720 or O3M_RS17875).

Genes: WP_001018194.1, O3M_RS21490, O3M_RS23190, O3M_RS07755, O3M_RS17335, O3M_RS21005, O3M_RS17875, WP_000133582.1, O3M_RS07075, O3M_RS22720